Context-specific HBEC model from Recon3D via FASTCORE (MSBIDynamics/HMPV-Host-VBOF): Transport, lysosomal (part 1 of 2)
Organism: Homo sapiens
159 reactions and 29 genes.

- 10-Formyltetrahydrofolate-[Glu](7) [cytoplasm] → 10-Formyltetrahydrofolate-[Glu](7) [lysosome]. 7-Glutamyl-10Fthf Transport, Lysosomal, no gene assigned. PMID 11375437. carrier-mediated transport - but which and how is unknown IT
- 10-Formyltetrahydrofolate [cytoplasm] ⇌ 10-Formyltetrahydrofolate [lysosome]. 10-Formyltetrahydrofolate Lysosomal Transport via Diffusion, no gene assigned. PMID 11375437.
- Heptaglutamyl Folate (Dhf) [cytoplasm] → Heptaglutamyl Folate (Dhf) [lysosome]. 7-Glutamyl-Dhf Transport, Lysosomal, no gene assigned. PMID 11375437. carrier-mediated transport - but which and how is unknown IT
- H+ [lysosome] + 4-Aminobutanoate [lysosome] ⇌ H+ [cytoplasm] + 4-Aminobutanoate [cytoplasm]. 4-Aminobutyrate Reversible Transport in via Proton Symport, Lysosomal, encoded by SLC36A1. PMID 11390972, 11959859.
- N-Acetyl-D-Galactosamine [lysosome] → N-Acetyl-D-Galactosamine [cytoplasm]. N-Acetyl-Galactosamine Lysosomal Efflux, no gene assigned. PMID 2784441, 3753439.
- N-Acetyl-D-Glucosamine [lysosome] → N-Acetyl-D-Glucosamine [cytoplasm]. N-Acetyl-Glucosamine Lysosomal Efflux, no gene assigned. PMID 2784441, 3753439.
- Beta-GalNac-Globoside [cytoplasm] ⇌ Beta-GalNac-Globoside [lysosome]. Acgbgbside Hs Intracellular Transport, no gene assigned. PMID 15907394. unknown mechanism for transport - however must get to other intracellular compartments (e.g. lysosome for degradation) NJ
- H+ [cytoplasm] + N-Acetylneuraminate [cytoplasm] ⇌ H+ [lysosome] + N-Acetylneuraminate [lysosome]. N-Acetylneuraminate Transport into Lysososme, encoded by SLC17A5. PMID 10581036, 2768261.
- Adenosine [lysosome] ⇌ Adenosine [cytoplasm]. Adenosine Faciliated Transport from Lysosome, encoded by SLC29A3. PMID 12838422, 15701636, 2925670.
- H+ [lysosome] + L-Alanine [lysosome] ⇌ H+ [cytoplasm] + L-Alanine [cytoplasm]. L-Alanine Reversible Transport via Proton Symport, Lysosomal, encoded by SLC36A1. PMID 11390972, 11959859.
- H2O [cytoplasm] + ATP [cytoplasm] → ADP [cytoplasm] + Orthophosphate [cytoplasm] + H+ [lysosome]. V-Type ATPase, H+ Transporting, Lysosomal (EC 3.6.3.14), encoded by ((ATP6V0A4 and ATP6V0B and ATP6V0C and ATP6V0E1 and ATP6V0D2) or (ATP6V0A4 and ATP6V0B and ATP6V0C and ATP6V0E1 and ATP6V0D1) or (ATP6V0B and ATP6V0C and ATP6V0E1 and ATP6V0A1 and ATP6V0D2) or (ATP6V0B and ATP6V0C and ATP6V0E1 and ATP6V0A1 and ATP6V0D1) or (ATP6V0B and ATP6V0C and ATP6V0E1 and ATP6V0A4 and ATP6V0D2) or (ATP6V0B and ATP6V0C and ATP6V0E1 and TCIRG1 and ATP6V0D1) or (ATP6V0B and ATP6V0C and ATP6V0E1 and ATP6V0D2 and ATP6V0A4) or (ATP6V0B and ATP6V0C and ATP6V0E1 and ATP6V0D1 and ATP6V0A2) or (ATP6V0B and ATP6V0C and ATP6V0E1 and TCIRG1 and ATP6V0D2) or (ATP6V0B and ATP6V0C and ATP6V0E1 and ATP6V0A4 and ATP6V0D1) or (ATP6V0B and ATP6V0C and ATP6V0E1 and ATP6V0D2 and ATP6V0A2) or (ATP6V0B and ATP6V0C and ATP6V0E1 and ATP6V0D1 and ATP6V0A4) or (ATP6V0B and ATP6V0C and ATP6V0E1 and TCIRG1 and ATP6V0D2) or (ATP6V0B and ATP6V0C and ATP6V0E1 and TCIRG1 and ATP6V0D1)) and ((ATP6V1D and ATP6V1F and ATP6V1E1 and ATP6V1C2 and ATP6V1A and ATP6V1H and ATP6V1G1 and ATP6V1B2) or (ATP6V1D and ATP6V1F and ATP6V1G3 and ATP6V1C2 and ATP6V1B1 and ATP6V1E2 and ATP6V1H and ATP6V1A) or (ATP6V1D and ATP6V1H and ATP6V1F and ATP6V1G2 and ATP6V1E2 and ATP6V1A and ATP6V1B2 and ATP6V1C1) or (ATP6V1D and ATP6V1F and ATP6V1C2 and ATP6V1G2 and ATP6V1A and ATP6V1E2 and ATP6V1H and ATP6V1B2) or (ATP6V1D and ATP6V1F and ATP6V1G2 and ATP6V1H and ATP6V1E1 and ATP6V1C1 and ATP6V1A and ATP6V1B2) or (ATP6V1D and ATP6V1H and ATP6V1F and ATP6V1G2 and ATP6V1E1 and ATP6V1A and ATP6V1C1 and ATP6V1B2) or (ATP6V1D and ATP6V1H and ATP6V1F and ATP6V1G3 and ATP6V1E1 and ATP6V1B1 and ATP6V1A and ATP6V1C1) or (ATP6V1D and ATP6V1F and ATP6V1C2 and ATP6V1E2 and ATP6V1G3 and ATP6V1H and ATP6V1A and ATP6V1B2) or (ATP6V1D and ATP6V1F and ATP6V1G3 and ATP6V1E1 and ATP6V1B1 and ATP6V1A and ATP6V1H and ATP6V1C1) or (ATP6V1D and ATP6V1F and ATP6V1H and ATP6V1E1 and ATP6V1C2 and ATP6V1G2 and ATP6V1B1 and ATP6V1A) or (ATP6V1D and ATP6V1F and ATP6V1G2 and ATP6V1C1 and ATP6V1A and ATP6V1E2 and ATP6V1H and ATP6V1B2) or (ATP6V1D and ATP6V1H and ATP6V1F and ATP6V1A and ATP6V1E2 and ATP6V1G1 and ATP6V1C1 and ATP6V1B2) or (ATP6V1D and ATP6V1H and ATP6V1F and ATP6V1G2 and ATP6V1C2 and ATP6V1B1 and ATP6V1E2 and ATP6V1A) or (ATP6V1D and ATP6V1F and ATP6V1G2 and ATP6V1B1 and ATP6V1E1 and ATP6V1C1 and ATP6V1A and ATP6V1H) or (ATP6V1D and ATP6V1F and ATP6V1E2 and ATP6V1G3 and ATP6V1H and ATP6V1A and ATP6V1B2 and ATP6V1C1) or (ATP6V1D and ATP6V1H and ATP6V1F and ATP6V1G2 and ATP6V1E2 and ATP6V1C1 and ATP6V1A and ATP6V1B2) or (ATP6V1D and ATP6V1F and ATP6V1H and ATP6V1E1 and ATP6V1B1 and ATP6V1A and ATP6V1G3 and ATP6V1C1) or (ATP6V1D and ATP6V1H and ATP6V1F and ATP6V1G2 and ATP6V1E1 and ATP6V1C1 and ATP6V1B1 and ATP6V1A) or (ATP6V1D and ATP6V1F and ATP6V1E1 and ATP6V1A and ATP6V1H and ATP6V1G3 and ATP6V1C1 and ATP6V1B2) or (ATP6V1D and ATP6V1H and ATP6V1F and ATP6V1G2 and ATP6V1B1 and ATP6V1E2 and ATP6V1C1 and ATP6V1A) or (ATP6V1D and ATP6V1F and ATP6V1G2 and ATP6V1E2 and ATP6V1H and ATP6V1A and ATP6V1B2 and ATP6V1C1) or (ATP6V1D and ATP6V1H and ATP6V1F and ATP6V1B1 and ATP6V1A and ATP6V1E2 and ATP6V1G1 and ATP6V1C1) or (ATP6V1D and ATP6V1H and ATP6V1F and ATP6V1G2 and ATP6V1B1 and ATP6V1E2 and ATP6V1C1 and ATP6V1A) or (ATP6V1D and ATP6V1F and ATP6V1G3 and ATP6V1C2 and ATP6V1B1 and ATP6V1A and ATP6V1E2 and ATP6V1H) or (ATP6V1D and ATP6V1F and ATP6V1C2 and ATP6V1B1 and ATP6V1E2 and ATP6V1G3 and ATP6V1H and ATP6V1A) or (ATP6V1D and ATP6V1F and ATP6V1G2 and ATP6V1B1 and ATP6V1H and ATP6V1E1 and ATP6V1A and ATP6V1C1) or (ATP6V1D and ATP6V1H and ATP6V1F and ATP6V1G3 and ATP6V1E1 and ATP6V1C1 and ATP6V1A and ATP6V1B2) or (ATP6V1D and ATP6V1H and ATP6V1F and ATP6V1G3 and ATP6V1E2 and ATP6V1A and ATP6V1B2 and ATP6V1C1) or (ATP6V1D and ATP6V1F and ATP6V1G3 and ATP6V1E1 and ATP6V1A and ATP6V1H and ATP6V1C1 and ATP6V1B2) or (ATP6V1D and ATP6V1H and ATP6V1F and ATP6V1B1 and ATP6V1E2 and ATP6V1G3 and ATP6V1C1 and ATP6V1A) or (ATP6V1D and ATP6V1F and ATP6V1E2 and ATP6V1G3 and ATP6V1H and ATP6V1C1 and ATP6V1A and ATP6V1B2) or (ATP6V1D and ATP6V1F and ATP6V1C2 and ATP6V1G2 and ATP6V1B1 and ATP6V1E2 and ATP6V1H and ATP6V1A) or (ATP6V1D and ATP6V1H and ATP6V1F and ATP6V1G3 and ATP6V1E1 and ATP6V1C2 and ATP6V1A and ATP6V1B2) or (ATP6V1D and ATP6V1H and ATP6V1F and ATP6V1C2 and ATP6V1A and ATP6V1E2 and ATP6V1G1 and ATP6V1B2) or (ATP6V1D and ATP6V1F and ATP6V1C1 and ATP6V1G2 and ATP6V1A and ATP6V1E2 and ATP6V1H and ATP6V1B2) or (ATP6V1D and ATP6V1F and ATP6V1G3 and ATP6V1B1 and ATP6V1E2 and ATP6V1H and ATP6V1C1 and ATP6V1A) or (ATP6V1D and ATP6V1H and ATP6V1F and ATP6V1E1 and ATP6V1G2 and ATP6V1B1 and ATP6V1A and ATP6V1C1) or (ATP6V1D and ATP6V1F and ATP6V1H and ATP6V1G3 and ATP6V1E1 and ATP6V1C2 and ATP6V1A and ATP6V1B2) or (ATP6V1D and ATP6V1H and ATP6V1F and ATP6V1E1 and ATP6V1C1 and ATP6V1A and ATP6V1G3 and ATP6V1B2) or (ATP6V1D and ATP6V1H and ATP6V1F and ATP6V1G2 and ATP6V1E2 and ATP6V1C1 and ATP6V1A and ATP6V1B2) or (ATP6V1D and ATP6V1F and ATP6V1G2 and ATP6V1H and ATP6V1E1 and ATP6V1A and ATP6V1B2 and ATP6V1C1) or (ATP6V1D and ATP6V1F and ATP6V1G2 and ATP6V1E1 and ATP6V1C1 and ATP6V1A and ATP6V1H and ATP6V1B2) or (ATP6V1D and ATP6V1F and ATP6V1G2 and ATP6V1E2 and ATP6V1H and ATP6V1A and ATP6V1B2 and ATP6V1C1) or (ATP6V1D and ATP6V1F and ATP6V1G3 and ATP6V1E1 and ATP6V1C1 and ATP6V1A and ATP6V1H and ATP6V1B2) or (ATP6V1D and ATP6V1F and ATP6V1G3 and ATP6V1E2 and ATP6V1H and ATP6V1C1 and ATP6V1A and ATP6V1B2) or (ATP6V1D and ATP6V1F and ATP6V1E1 and ATP6V1C1 and ATP6V1A and ATP6V1H and ATP6V1G1 and ATP6V1B2) or (ATP6V1D and ATP6V1F and ATP6V1G2 and ATP6V1B1 and ATP6V1H and ATP6V1E1 and ATP6V1C1 and ATP6V1A) or (ATP6V1D and ATP6V1F and ATP6V1E1 and ATP6V1C2 and ATP6V1A and ATP6V1H and ATP6V1G3 and ATP6V1B2) or (ATP6V1D and ATP6V1H and ATP6V1F and ATP6V1E1 and ATP6V1C2 and ATP6V1A and ATP6V1G1 and ATP6V1B2) or (ATP6V1D and ATP6V1F and ATP6V1G3 and ATP6V1B1 and ATP6V1E2 and ATP6V1H and ATP6V1A and ATP6V1C1) or (ATP6V1D and ATP6V1F and ATP6V1H and ATP6V1G3 and ATP6V1E1 and ATP6V1B1 and ATP6V1A and ATP6V1C1) or (ATP6V1D and ATP6V1F and ATP6V1H and ATP6V1E1 and ATP6V1A and ATP6V1G3 and ATP6V1C1 and ATP6V1B2) or (ATP6V1D and ATP6V1F and ATP6V1A and ATP6V1E2 and ATP6V1H and ATP6V1G1 and ATP6V1C1 and ATP6V1B2) or (ATP6V1D and ATP6V1F and ATP6V1G2 and ATP6V1B1 and ATP6V1E2 and ATP6V1H and ATP6V1C1 and ATP6V1A) or (ATP6V1D and ATP6V1F and ATP6V1H and ATP6V1G3 and ATP6V1E1 and ATP6V1C1 and ATP6V1B1 and ATP6V1A) or (ATP6V1D and ATP6V1H and ATP6V1F and ATP6V1E1 and ATP6V1C2 and ATP6V1G2 and ATP6V1A and ATP6V1B2) or (ATP6V1D and ATP6V1F and ATP6V1G2 and ATP6V1B1 and ATP6V1H and ATP6V1E1 and ATP6V1A and ATP6V1C1) or (ATP6V1D and ATP6V1F and ATP6V1C2 and ATP6V1A and ATP6V1E2 and ATP6V1H and ATP6V1G1 and ATP6V1B2) or (ATP6V1D and ATP6V1H and ATP6V1F and ATP6V1E1 and ATP6V1C1 and ATP6V1A and ATP6V1G1 and ATP6V1B2) or (ATP6V1D and ATP6V1H and ATP6V1F and ATP6V1B1 and ATP6V1G3 and ATP6V1E1 and ATP6V1C1 and ATP6V1A) or (ATP6V1D and ATP6V1H and ATP6V1F and ATP6V1C1 and ATP6V1B1 and ATP6V1A and ATP6V1E2 and ATP6V1G1) or (ATP6V1D and ATP6V1F and ATP6V1E1 and ATP6V1C2 and ATP6V1B1 and ATP6V1A and ATP6V1H and ATP6V1G3) or (ATP6V1D and ATP6V1H and ATP6V1F and ATP6V1G2 and ATP6V1B1 and ATP6V1E2 and ATP6V1A and ATP6V1C1) or (ATP6V1D and ATP6V1H and ATP6V1F and ATP6V1C2 and ATP6V1B1 and ATP6V1A and ATP6V1E2 and ATP6V1G1) or (ATP6V1D and ATP6V1F and ATP6V1H and ATP6V1E1 and ATP6V1C2 and ATP6V1A and ATP6V1G3 and ATP6V1B2) or (ATP6V1D and ATP6V1F and ATP6V1C2 and ATP6V1A and ATP6V1E2 and ATP6V1H and ATP6V1G3 and ATP6V1B2) or (ATP6V1D and ATP6V1F and ATP6V1G2 and ATP6V1H and ATP6V1E1 and ATP6V1A and ATP6V1B2 and ATP6V1C1) or (ATP6V1D and ATP6V1F and ATP6V1G2 and ATP6V1H and ATP6V1E1 and ATP6V1C2 and ATP6V1A and ATP6V1B2) or (ATP6V1D and ATP6V1F and ATP6V1G3 and ATP6V1C2 and ATP6V1A and ATP6V1E2 and ATP6V1H and ATP6V1B2) or (ATP6V1D and ATP6V1F and ATP6V1E1 and ATP6V1C1 and ATP6V1A and ATP6V1H and ATP6V1G3 and ATP6V1B2) or (ATP6V1D and ATP6V1H and ATP6V1F and ATP6V1G3 and ATP6V1B1 and ATP6V1E2 and ATP6V1C1 and ATP6V1A) or (ATP6V1D and ATP6V1F and ATP6V1H and ATP6V1C2 and ATP6V1B1 and ATP6V1A and ATP6V1E2 and ATP6V1G1) or (ATP6V1D and ATP6V1H and ATP6V1F and ATP6V1E2 and ATP6V1G3 and ATP6V1A and ATP6V1B2 and ATP6V1C1) or (ATP6V1D and ATP6V1H and ATP6V1F and ATP6V1C2 and ATP6V1E2 and ATP6V1G3 and ATP6V1A and ATP6V1B2) or (ATP6V1D and ATP6V1F and ATP6V1B1 and ATP6V1G1 and ATP6V1H and ATP6V1E1 and ATP6V1C1 and ATP6V1A) or (ATP6V1D and ATP6V1H and ATP6V1F and ATP6V1E1 and ATP6V1C1 and ATP6V1B1 and ATP6V1A and ATP6V1G1) or (ATP6V1D and ATP6V1F and ATP6V1G2 and ATP6V1B1 and ATP6V1A and ATP6V1E2 and ATP6V1H and ATP6V1C1) or (ATP6V1D and ATP6V1F and ATP6V1H and ATP6V1G3 and ATP6V1E1 and ATP6V1C2 and ATP6V1B1 and ATP6V1A) or (ATP6V1D and ATP6V1F and ATP6V1B1 and ATP6V1G1 and ATP6V1H and ATP6V1E1 and ATP6V1A and ATP6V1C1) or (ATP6V1D and ATP6V1F and ATP6V1G1 and ATP6V1H and ATP6V1E1 and ATP6V1A and ATP6V1B2 and ATP6V1C1) or (ATP6V1D and ATP6V1F and ATP6V1E1 and ATP6V1C2 and ATP6V1B1 and ATP6V1A and ATP6V1H and ATP6V1G1) or (ATP6V1D and ATP6V1H and ATP6V1F and ATP6V1G2 and ATP6V1C2 and ATP6V1E2 and ATP6V1A and ATP6V1B2) or (ATP6V1D and ATP6V1F and ATP6V1E1 and ATP6V1C2 and ATP6V1G2 and ATP6V1B1 and ATP6V1A and ATP6V1H) or (ATP6V1D and ATP6V1F and ATP6V1B1 and ATP6V1E2 and ATP6V1G3 and ATP6V1H and ATP6V1A and ATP6V1C1) or (ATP6V1D and ATP6V1F and ATP6V1B1 and ATP6V1G3 and ATP6V1E1 and ATP6V1C1 and ATP6V1A and ATP6V1H) or (ATP6V1D and ATP6V1H and ATP6V1F and ATP6V1G3 and ATP6V1C2 and ATP6V1B1 and ATP6V1E2 and ATP6V1A) or (ATP6V1D and ATP6V1H and ATP6V1F and ATP6V1E1 and ATP6V1B1 and ATP6V1A and ATP6V1G3 and ATP6V1C1) or (ATP6V1D and ATP6V1H and ATP6V1F and ATP6V1G3 and ATP6V1E2 and ATP6V1C1 and ATP6V1A and ATP6V1B2) or (ATP6V1D and ATP6V1F and ATP6V1E1 and ATP6V1B1 and ATP6V1A and ATP6V1H and ATP6V1G1 and ATP6V1C1) or (ATP6V1D and ATP6V1F and ATP6V1G2 and ATP6V1C2 and ATP6V1B1 and ATP6V1E2 and ATP6V1H and ATP6V1A) or (ATP6V1D and ATP6V1F and ATP6V1H and ATP6V1E1 and ATP6V1C1 and ATP6V1A and ATP6V1G3 and ATP6V1B2) or (ATP6V1D and ATP6V1F and ATP6V1C2 and ATP6V1G2 and ATP6V1E2 and ATP6V1H and ATP6V1A and ATP6V1B2) or (ATP6V1D and ATP6V1F and ATP6V1G2 and ATP6V1B1 and ATP6V1E2 and ATP6V1H and ATP6V1A and ATP6V1C1) or (ATP6V1D and ATP6V1H and ATP6V1F and ATP6V1E1 and ATP6V1A and ATP6V1G1 and ATP6V1C1 and ATP6V1B2) or (ATP6V1D and ATP6V1F and ATP6V1G2 and ATP6V1B1 and ATP6V1A and ATP6V1E2 and ATP6V1H and ATP6V1C1) or (ATP6V1D and ATP6V1F and ATP6V1G2 and ATP6V1B1 and ATP6V1H and ATP6V1E1 and ATP6V1C1 and ATP6V1A) or (ATP6V1D and ATP6V1H and ATP6V1F and ATP6V1G2 and ATP6V1E1 and ATP6V1C1 and ATP6V1A and ATP6V1B2) or (ATP6V1D and ATP6V1F and ATP6V1G2 and ATP6V1H and ATP6V1E1 and ATP6V1C1 and ATP6V1A and ATP6V1B2) or (ATP6V1D and ATP6V1F and ATP6V1G3 and ATP6V1C1 and ATP6V1A and ATP6V1E2 and ATP6V1H and ATP6V1B2) or (ATP6V1D and ATP6V1H and ATP6V1F and ATP6V1G3 and ATP6V1E1 and ATP6V1A and ATP6V1C1 and ATP6V1B2) or (ATP6V1D and ATP6V1F and ATP6V1G2 and ATP6V1C2 and ATP6V1A and ATP6V1E2 and ATP6V1H and ATP6V1B2) or (ATP6V1D and ATP6V1F and ATP6V1G3 and ATP6V1E2 and ATP6V1H and ATP6V1A and ATP6V1B2 and ATP6V1C1) or (ATP6V1D and ATP6V1F and ATP6V1G2 and ATP6V1E1 and ATP6V1A and ATP6V1H and ATP6V1B2 and ATP6V1C1) or (ATP6V1D and ATP6V1F and ATP6V1G2 and ATP6V1B1 and ATP6V1E1 and ATP6V1A and ATP6V1H and ATP6V1C1) or (ATP6V1D and ATP6V1F and ATP6V1H and ATP6V1C2 and ATP6V1A and ATP6V1E2 and ATP6V1G1 and ATP6V1B2) or (ATP6V1D and ATP6V1F and ATP6V1G3 and ATP6V1C1 and ATP6V1B1 and ATP6V1A and ATP6V1E2 and ATP6V1H) or (ATP6V1D and ATP6V1H and ATP6V1F and ATP6V1G2 and ATP6V1B1 and ATP6V1E2 and ATP6V1A and ATP6V1C1) or (ATP6V1D and ATP6V1F and ATP6V1G3 and ATP6V1A and ATP6V1E2 and ATP6V1H and ATP6V1C1 and ATP6V1B2) or (ATP6V1D and ATP6V1F and ATP6V1G3 and ATP6V1E1 and ATP6V1C1 and ATP6V1B1 and ATP6V1A and ATP6V1H) or (ATP6V1D and ATP6V1H and ATP6V1F and ATP6V1G3 and ATP6V1E1 and ATP6V1C2 and ATP6V1B1 and ATP6V1A) or (ATP6V1D and ATP6V1F and ATP6V1H and ATP6V1G3 and ATP6V1E1 and ATP6V1A and ATP6V1C1 and ATP6V1B2) or (ATP6V1D and ATP6V1H and ATP6V1F and ATP6V1G2 and ATP6V1E2 and ATP6V1A and ATP6V1B2 and ATP6V1C1) or (ATP6V1D and ATP6V1F and ATP6V1H and ATP6V1B1 and ATP6V1A and ATP6V1E2 and ATP6V1G1 and ATP6V1C1) or (ATP6V1D and ATP6V1F and ATP6V1H and ATP6V1G3 and ATP6V1E1 and ATP6V1C1 and ATP6V1A and ATP6V1B2) or (ATP6V1D and ATP6V1F and ATP6V1E1 and ATP6V1C2 and ATP6V1G2 and ATP6V1A and ATP6V1H and ATP6V1B2) or (ATP6V1D and ATP6V1F and ATP6V1C1 and ATP6V1G2 and ATP6V1B1 and ATP6V1A and ATP6V1E2 and ATP6V1H) or (ATP6V1D and ATP6V1H and ATP6V1F and ATP6V1G3 and ATP6V1C2 and ATP6V1E2 and ATP6V1A and ATP6V1B2) or (ATP6V1D and ATP6V1F and ATP6V1H and ATP6V1E1 and ATP6V1C2 and ATP6V1B1 and ATP6V1A and ATP6V1G3) or (ATP6V1D and ATP6V1H and ATP6V1F and ATP6V1E1 and ATP6V1C2 and ATP6V1B1 and ATP6V1A and ATP6V1G1) or (ATP6V1D and ATP6V1F and ATP6V1C1 and ATP6V1A and ATP6V1E2 and ATP6V1H and ATP6V1G3 and ATP6V1B2) or (ATP6V1D and ATP6V1F and ATP6V1E1 and ATP6V1A and ATP6V1H and ATP6V1G1 and ATP6V1C1 and ATP6V1B2) or (ATP6V1D and ATP6V1H and ATP6V1F and ATP6V1G2 and ATP6V1E1 and ATP6V1B1 and ATP6V1A and ATP6V1C1) or (ATP6V1D and ATP6V1F and ATP6V1G2 and ATP6V1H and ATP6V1E1 and ATP6V1C2 and ATP6V1B1 and ATP6V1A) or (ATP6V1D and ATP6V1F and ATP6V1C1 and ATP6V1A and ATP6V1E2 and ATP6V1H and ATP6V1G1 and ATP6V1B2) or (ATP6V1D and ATP6V1F and ATP6V1B1 and ATP6V1A and ATP6V1E2 and ATP6V1H and ATP6V1G1 and ATP6V1C1) or (ATP6V1D and ATP6V1F and ATP6V1G2 and ATP6V1E2 and ATP6V1H and ATP6V1C1 and ATP6V1A and ATP6V1B2) or (ATP6V1D and ATP6V1H and ATP6V1F and ATP6V1E1 and ATP6V1C2 and ATP6V1G2 and ATP6V1B1 and ATP6V1A) or (ATP6V1D and ATP6V1H and ATP6V1F and ATP6V1E2 and ATP6V1G3 and ATP6V1C1 and ATP6V1A and ATP6V1B2) or (ATP6V1D and ATP6V1F and ATP6V1E1 and ATP6V1B1 and ATP6V1A and ATP6V1H and ATP6V1G3 and ATP6V1C1) or (ATP6V1D and ATP6V1H and ATP6V1F and ATP6V1C1 and ATP6V1A and ATP6V1E2 and ATP6V1G1 and ATP6V1B2) or (ATP6V1D and ATP6V1F and ATP6V1G2 and ATP6V1E1 and ATP6V1C1 and ATP6V1A and ATP6V1H and ATP6V1B2) or (ATP6V1D and ATP6V1F and ATP6V1G1 and ATP6V1H and ATP6V1E1 and ATP6V1C1 and ATP6V1A and ATP6V1B2) or (ATP6V1D and ATP6V1H and ATP6V1F and ATP6V1E1 and ATP6V1C1 and ATP6V1G2 and ATP6V1B1 and ATP6V1A) or (ATP6V1D and ATP6V1F and ATP6V1G3 and ATP6V1B1 and ATP6V1A and ATP6V1E2 and ATP6V1H and ATP6V1C1) or (ATP6V1D and ATP6V1F and ATP6V1G3 and ATP6V1E1 and ATP6V1C2 and ATP6V1A and ATP6V1H and ATP6V1B2) or (ATP6V1D and ATP6V1F and ATP6V1G2 and ATP6V1A and ATP6V1E2 and ATP6V1H and ATP6V1C1 and ATP6V1B2) or (ATP6V1D and ATP6V1F and ATP6V1G2 and ATP6V1C2 and ATP6V1E2 and ATP6V1H and ATP6V1A and ATP6V1B2) or (ATP6V1D and ATP6V1F and ATP6V1H and ATP6V1C1 and ATP6V1B1 and ATP6V1A and ATP6V1E2 and ATP6V1G1) or (ATP6V1D and ATP6V1H and ATP6V1F and ATP6V1E1 and ATP6V1C2 and ATP6V1A and ATP6V1G3 and ATP6V1B2) or (ATP6V1D and ATP6V1H and ATP6V1F and ATP6V1C2 and ATP6V1G2 and ATP6V1B1 and ATP6V1E2 and ATP6V1A) or (ATP6V1D and ATP6V1F and ATP6V1G2 and ATP6V1E1 and ATP6V1A and ATP6V1H and ATP6V1B2 and ATP6V1C1) or (ATP6V1D and ATP6V1F and ATP6V1G2 and ATP6V1C2 and ATP6V1B1 and ATP6V1A and ATP6V1E2 and ATP6V1H) or (ATP6V1D and ATP6V1F and ATP6V1H and ATP6V1E1 and ATP6V1C2 and ATP6V1A and ATP6V1G1 and ATP6V1B2) or (ATP6V1D and ATP6V1F and ATP6V1C2 and ATP6V1G2 and ATP6V1B1 and ATP6V1A and ATP6V1E2 and ATP6V1H) or (ATP6V1D and ATP6V1H and ATP6V1F and ATP6V1C2 and ATP6V1G2 and ATP6V1E2 and ATP6V1A and ATP6V1B2) or (ATP6V1D and ATP6V1F and ATP6V1B1 and ATP6V1E2 and ATP6V1G3 and ATP6V1H and ATP6V1C1 and ATP6V1A) or (ATP6V1D and ATP6V1F and ATP6V1H and ATP6V1E1 and ATP6V1C2 and ATP6V1G2 and ATP6V1A and ATP6V1B2) or (ATP6V1D and ATP6V1F and ATP6V1G2 and ATP6V1E1 and ATP6V1C2 and ATP6V1B1 and ATP6V1A and ATP6V1H) or (ATP6V1D and ATP6V1H and ATP6V1F and ATP6V1E1 and ATP6V1C1 and ATP6V1G2 and ATP6V1A and ATP6V1B2) or (ATP6V1D and ATP6V1F and ATP6V1H and ATP6V1A and ATP6V1E2 and ATP6V1G1 and ATP6V1C1 and ATP6V1B2) or (ATP6V1D and ATP6V1F and ATP6V1G2 and ATP6V1E2 and ATP6V1H and ATP6V1C1 and ATP6V1A and ATP6V1B2) or (ATP6V1D and ATP6V1F and ATP6V1G2 and ATP6V1B1 and ATP6V1E2 and ATP6V1H and ATP6V1A and ATP6V1C1) or (ATP6V1D and ATP6V1F and ATP6V1G2 and ATP6V1B1 and ATP6V1E2 and ATP6V1H and ATP6V1C1 and ATP6V1A) or (ATP6V1D and ATP6V1F and ATP6V1C1 and ATP6V1B1 and ATP6V1A and ATP6V1E2 and ATP6V1H and ATP6V1G3) or (ATP6V1D and ATP6V1F and ATP6V1G2 and ATP6V1E1 and ATP6V1C2 and ATP6V1A and ATP6V1H and ATP6V1B2) or (ATP6V1D and ATP6V1F and ATP6V1H and ATP6V1C1 and ATP6V1A and ATP6V1E2 and ATP6V1G1 and ATP6V1B2) or (ATP6V1D and ATP6V1F and ATP6V1G3 and ATP6V1C2 and ATP6V1E2 and ATP6V1H and ATP6V1A and ATP6V1B2) or (ATP6V1D and ATP6V1F and ATP6V1C1 and ATP6V1B1 and ATP6V1A and ATP6V1E2 and ATP6V1H and ATP6V1G1) or (ATP6V1D and ATP6V1F and ATP6V1E1 and ATP6V1C1 and ATP6V1B1 and ATP6V1A and ATP6V1H and ATP6V1G1) or (ATP6V1D and ATP6V1H and ATP6V1F and ATP6V1G2 and ATP6V1E1 and ATP6V1C2 and ATP6V1B1 and ATP6V1A) or (ATP6V1D and ATP6V1F and ATP6V1C2 and ATP6V1B1 and ATP6V1A and ATP6V1E2 and ATP6V1H and ATP6V1G1) or (ATP6V1D and ATP6V1F and ATP6V1G3 and ATP6V1E1 and ATP6V1C2 and ATP6V1B1 and ATP6V1A and ATP6V1H) or (ATP6V1D and ATP6V1F and ATP6V1G2 and ATP6V1B1 and ATP6V1E1 and ATP6V1A and ATP6V1H and ATP6V1C1) or (ATP6V1D and ATP6V1H and ATP6V1F and ATP6V1E1 and ATP6V1G2 and ATP6V1A and ATP6V1C1 and ATP6V1B2) or (ATP6V1D and ATP6V1H and ATP6V1F and ATP6V1B1 and ATP6V1E2 and ATP6V1G3 and ATP6V1A and ATP6V1C1) or (ATP6V1D and ATP6V1F and ATP6V1G2 and ATP6V1A and ATP6V1E2 and ATP6V1H and ATP6V1C1 and ATP6V1B2) or (ATP6V1D and ATP6V1H and ATP6V1F and ATP6V1C2 and ATP6V1B1 and ATP6V1E2 and ATP6V1G3 and ATP6V1A) or (ATP6V1D and ATP6V1H and ATP6V1F and ATP6V1G3 and ATP6V1B1 and ATP6V1E2 and ATP6V1A and ATP6V1C1) or (ATP6V1D and ATP6V1F and ATP6V1A and ATP6V1E2 and ATP6V1H and ATP6V1G3 and ATP6V1C1 and ATP6V1B2) or (ATP6V1D and ATP6V1F and ATP6V1G2 and ATP6V1C1 and ATP6V1B1 and ATP6V1A and ATP6V1E2 and ATP6V1H) or (ATP6V1D and ATP6V1H and ATP6V1F and ATP6V1E1 and ATP6V1C2 and ATP6V1B1 and ATP6V1A and ATP6V1G3) or (ATP6V1D and ATP6V1H and ATP6V1F and ATP6V1E1 and ATP6V1B1 and ATP6V1A and ATP6V1G1 and ATP6V1C1) or (ATP6V1D and ATP6V1H and ATP6V1F and ATP6V1E1 and ATP6V1A and ATP6V1G3 and ATP6V1C1 and ATP6V1B2) or (ATP6V1D and ATP6V1F and ATP6V1H and ATP6V1E1 and ATP6V1C2 and ATP6V1B1 and ATP6V1A and ATP6V1G1) or (ATP6V1D and ATP6V1F and ATP6V1B1 and ATP6V1A and ATP6V1E2 and ATP6V1H and ATP6V1G3 and ATP6V1C1) or (ATP6V1D and ATP6V1F and ATP6V1C2 and ATP6V1B1 and ATP6V1A and ATP6V1E2 and ATP6V1H and ATP6V1G3) or (ATP6V1D and ATP6V1H and ATP6V1F and ATP6V1G3 and ATP6V1E1 and ATP6V1C1 and ATP6V1B1 and ATP6V1A) or (ATP6V1D and ATP6V1F and ATP6V1G2 and ATP6V1B1 and ATP6V1E1 and ATP6V1C1 and ATP6V1A and ATP6V1H) or (ATP6V1D and ATP6V1H and ATP6V1F and ATP6V1G2 and ATP6V1E1 and ATP6V1C2 and ATP6V1A and ATP6V1B2) or (ATP6V1D and ATP6V1F and ATP6V1B1 and ATP6V1G3 and ATP6V1H and ATP6V1E1 and ATP6V1C1 and ATP6V1A)). PMID 10224039, 12628346.
- CoA [cytoplasm] ⇌ CoA [lysosome]. Transport of Coenzyme A (Diffusion), Lysosomal, no gene assigned. PMID 6313022.
- Chondroitin Sulfate A (GalNac4S-Glca) Proteoglycan [extracellular] → Chondroitin Sulfate A (GalNac4S-Glca) Proteoglycan [lysosome]. Chondroitin Sulfate A Transport, Extracellular to Lysosome, no gene assigned.
- Chondroitin Sulfate B / Dermatan Sulfate (Idoa2S-GalNac4S) Proteoglycan [extracellular] → Chondroitin Sulfate B / Dermatan Sulfate (Idoa2S-GalNac4S) Proteoglycan [lysosome]. Chondroitin Sulfate B Transport, Extracellular to Lysosome, no gene assigned.
- Chondroitin Sulfate C (GalNac6S-Glca) Proteoglycan [extracellular] → Chondroitin Sulfate C (GalNac6S-Glca) Proteoglycan [lysosome]. Chondroitin Sulfate C Transport, Extracellular to Lysosome, no gene assigned.